One subsystem of AGORA2 Streptococcus agalactiae GB00084, a genome-scale metabolic model of Streptococcus agalactiae GB00084, version 2.01: 4 reactions and 4 genes.

1. Glyoxylate Oxidase
   glyoxylate + H2O + NAD+ -> 2 H+ + NADH + oxalate(2-)  (cytosol)
   Genes: WP_000323650.1
   MetaNetX MNXR100304

2. Glycolate dehydrogenase (NAD), EC 1.1.1.26
   glyoxylate + H+ + NADH -> glycolate + NAD+  (cytosol)
   Genes: (SAG0308_RS113260 and SAG0308_RS113260) or SAG0308_RS113260
   MetaNetX MNXR2759

3. Glycolate Dehydrogenase (NADP), EC 1.1.1.79
   glyoxylate + H+ + NADPH -> glycolate + NADP+  (cytosol)
   Genes: SAG0308_RS113260 and SAG0308_RS113260
   Rhea 10995; KEGG R00465; MetaNetX MNXR100332

4. hydroxypyruvate isomerase, EC 5.3.1.22
   3-hydroxypyruvate <-> 2-Hydroxy-3-oxopropanoate  (cytosol)
   Genes: WP_000686152.1 or lacA [WP_000152527.1]
   MetaNetX MNXR3014

Subsystem: Glyoxylate and dicarboxylate metabolism